Glycine, serine, alanine, and threonine metabolism in Veillonella sp.
Subsystem of Veillonella sp. 3_1_44 (cgj-tang/MAMBO_MCMC_run), a genome-scale metabolic model of Veillonella sp.. It holds 4 reactions and 5 genes.
The model file names no subsystems; reactions are grouped by the subsystem or pathway that their identifiers have in BiGG, VMH, KEGG or MetaCyc, so a group may be only a fragment of its pathway.

1. aminopropanol dehydrogenase, EC 1.1.1.75
   ammonioacetone + proton + Nicotinamide adenine dinucleotide - reduced → 1-Aminopropan-2-ol + Nicotinamide adenine dinucleotide  (cytosol)

2. aspartate kinase, irreversible
   L-aspartate(1-) + ATP → 4-Phospho-L-aspartate + ADP  (cytosol)
   Genes: 457416.3.peg.1144 [g94] or 457416.3.peg.514 [g95]

3. homoserine dehydrogenase (NADH), EC 1.1.1.3
   L-homoserine + Nicotinamide adenine dinucleotide ⇌ L-Aspartate 4-semialdehyde + proton + Nicotinamide adenine dinucleotide - reduced  (cytosol)
   Genes: 457416.3.peg.289 [g283]

4. 3-Phospho-D-glycerateNAD+ 2-oxidoreductase, EC 1.1.1.95
   3-Phospho-D-glycerate + Nicotinamide adenine dinucleotide ⇌ 3-phosphonatooxypyruvate(3-) + proton + Nicotinamide adenine dinucleotide - reduced  (cytosol)
   Genes: 0000000.0.peg.1467 [g403] or 0000000.0.peg.672 [g404]

Genes: 457416.3.peg.1144, 457416.3.peg.514, 457416.3.peg.289, 0000000.0.peg.1467, 0000000.0.peg.672